Citrate cycle (TCA cycle) - Arcobacter sp. 15-2
KEGG pathway arco00020
Organism: Arcobacter sp. 15-2 (Prokaryotes > Bacteria > Campylobacterota > Arcobacter)
Genes are placed on KEGG's reference pathway by orthology. The organism may not use every step.
Only part of this genome's gene assignments is listed here.
Class: Metabolism > Carbohydrate metabolism

## Reactions
- Enzyme N6-(dihydrolipoyl)lysine <=> Enzyme N6-(lipoyl)lysine. Enzyme N6-(dihydrolipoyl)lysine + NAD+ <=> Enzyme N6-(lipoyl)lysine + NADH + H+ (R07618, EC 1.8.1.4). Catalysed by dihydrolipoyl dehydrogenase: lpdA (ALC152_08520).
- Succinyl-CoA <=> Succinate. ATP + Succinate + CoA <=> ADP + Orthophosphate + Succinyl-CoA (R00405, EC 6.2.1.5). Catalysed by succinyl-CoA synthetase alpha subunit: sucD (ALC152_20560).
- Fumarate <=> (S)-Malate. (S)-Malate <=> Fumarate + H2O (R01082, EC 4.2.1.2). Catalysed by fumarate hydratase, class II: fumC (ALC152_20630).
